Reactions with no subsystem in an organism or community that the file does not name
Subsystem of SRR9275512.asm1 (Gibbons-Lab/2021_microbiome_course_data), a genome-scale metabolic model of an organism or community that the file does not name. It holds 41 reactions and 25 genes.

1. Aryl alcohol dehydrogenase
   NADH + Phenylacetaldehyde ⇌ NAD+ + Phenylethyl alcohol  (cytosol)
   Genes: k141_31_215

2. Phosphoribosylaminoimidazole carboxylase
   5-amino-1-(5-phospho-D-ribosyl)imidazole + ATP + CO2 + H2O → 5-Carboxyamino-1-(5-phospho-D-ribosyl)imidazole + ADP + 2 H+ + Phosphate  (cytosol)
   Genes: k141_31_14

3. Phosphoribosylaminoimidazole carboxymutase
   5-Carboxyamino-1-(5-phospho-D-ribosyl)imidazole → 5-amino-1-(5-phospho-D-ribosyl)imidazole-4-carboxylate  (cytosol)
   Genes: k141_31_15

4. Alcohol dehydrogenase  forward rxn  ethanol   acetaldehyde
   Ethanol + Pyrroloquinoline-quinone → Acetaldehyde + Reduced pyrroloquinoline-quinone  (periplasm)

5. Anthranilate synthase (NH3)
   Chorismate + Ammonia → Anthranilate + H2O + Pyruvate  (cytosol)
   Genes: k141_0_46 and k141_43_178

6. Pyruvate acetaldehydetransferase (decarboxylating)
   2 H+ + Pyruvate + Thiamine diphosphate → 2-(alpha-Hydroxyethyl)thiamine diphosphate + CO2  (cytosol)
   Genes: k141_31_308 and k141_31_309

7. 2-aceto-2-hydroxybutanoate synthase
   2-(alpha-Hydroxyethyl)thiamine diphosphate + 2-Oxobutanoate → (S)-2-Aceto-2-hydroxybutanoate + H+ + Thiamine diphosphate  (cytosol)
   Genes: k141_31_308 and k141_31_309

8. PDC
   2-(alpha-Hydroxyethyl)thiamine diphosphate ⇌ Acetaldehyde + Thiamine diphosphate  (cytosol)

9. Biomass reaction
   0.000223 10-Formyltetrahydrofolate + 0.513689 L-Alanine + 0.000223 S-Adenosyl-L-methionine + 0.295792 L-Arginine + 0.241055 L-Asparagine + 0.241055 L-Aspartate + 54.1248 ATP + 0.005205 Calcium + 0.005205 Chloride + 0.000576 CoA + 0.0001 Co2+ + 0.133508 CTP + 0.000709 Copper + 0.09158 L-Cysteine + 0.026166 DATP + 0.027017 DCTP + 0.027017 DGTP + 0.026166 DTTP + 0.000223 FAD + 0.006715 Fe2+ + 0.007808 Iron (Fe3+) + 0.26316 L-Glutamine + 0.26316 L-Glutamate + 0.612638 Glycine + 0.215096 GTP + 48.6015 H2O + 0.094738 L-Histidine + 0.290529 L-Isoleucine + 0.195193 Potassium + 0.450531 L-Leucine + 0.343161 L-Lysine + 0.153686 L-Methionine + 0.008675 Magnesium + 0.000223 5,10-Methylenetetrahydrofolate + 0.000691 Manganese + 0.0001 Menaquinol 8 + 0.001831 NAD+ + 0.000447 NADP+ + 0.185265 L-Phenylalanine + 0.221055 L-Proline + 0.000223 Pyridoxal 5'-phosphate + 0.000223 Riboflavin C17H20N4O6 + 0.215792 L-Serine + 0.004338 Sulfate + 0.000223 5,6,7,8-Tetrahydrofolate + 0.000223 Thiamine diphosphate + 0.253687 L-Threonine + 0.056843 L-Tryptophan + 0.137896 L-Tyrosine + 0.1 Undecaprenyl-diphospho-N-acetylmuramoyl-(N-acetylglucosamine)-L-ala-D-glu-meso-2,6-diaminopimeloyl-D-ala-D-ala + 0.144104 UTP + 0.423162 L-Valine + 0.000341 Zinc → 53.95 ADP + 53.95 H+ + 53.9457 Phosphate + 0.773903 Diphosphate  (cytosol)

10. Acetolactate synthase
   2-(alpha-Hydroxyethyl)thiamine diphosphate + Pyruvate → (S)-2-Acetolactate + H+ + Thiamine diphosphate  (cytosol)
   Genes: k141_31_308 and k141_31_309

11. L-asparaginase
   L-Asparagine + H2O → L-Aspartate + H+ + Ammonia  (cytosol)
   Genes: k141_26_4

12. Cytosine deaminase
   Cytosine + H2O → Ammonia + Uracil  (cytosol)

13. CTP synthase (NH3)
   ATP + Ammonia + UTP → ADP + CTP + H+ + Phosphate  (cytosol)
   Genes: k141_43_96

14. Cysteine lyase (nadph)
   L-Cysteine + H+ + NADPH → L-Alanine + Hydrogen sulfide + NADP+  (cytosol)
   Genes: k141_43_100
   MetaNetX MNXR97005

15. Diaminohydroxyphosphoribosylaminopyrimidine deaminase
   2 5 Diamino 6 hydroxy 4 5 phosphoribosylamino pyrimidine + H2O → 5-Amino-6-(5'-phosphoribosylamino)uracil + Ammonia  (cytosol)
   Genes: k141_31_122

16. FGFT
   N2-Formyl-N1-(5-phospho-D-ribosyl)glycinamide + 2 H+ + 5,6,7,8-Tetrahydrofolate → N1-(5-Phospho-D-ribosyl)glycinamide + H2O + 5,10-Methenyltetrahydrofolate  (cytosol)
   Genes: k141_31_4

17. Flavodoxin reductase (NADPH), EC 1.19.1.1
   Flavodoxin (oxidized) - obsolete + H+ + NADPH → Flavodoxin (reduced) - obsolete + NADP+  (cytosol)
   KEGG R11485; MetaNetX MNXR99598

18. Glutamine synthetase
   ATP + L-Glutamate + Ammonia → ADP + L-Glutamine + Phosphate  (cytosol)
   Genes: k141_39_218

19. Glutamyl tRNA synthetase
   ATP + L-Glutamate + TRNA (Glu) → AMP + L-Glutamyl-tRNA(Glu) + Diphosphate  (cytosol)
   Genes: k141_31_353

20. Glycine oxidase
   Glycine + H2O + O2 → Glyoxylate + Hydrogen peroxide + H+ + Ammonia  (cytosol)
   Genes: k141_0_123

21. Carboxylic acid dissociation
   H+ + Bicarbonate ⇌ Carbonic acid  (cytosol)
   Genes: none (spontaneous)
   MetaNetX MNXR138494

22. Histidinol dehydrogenase
   L-Histidinol + NAD+ → 2 H+ + L-Histidinal + NADH  (cytosol)
   Genes: k141_26_75

23. Histidinal dehydrogenase
   H2O + L-Histidinal + NAD+ → H+ + L-Histidine + NADH  (cytosol)
   Genes: k141_26_75

24. 2C-methyl-D-erythritol 2,4 cyclodiphosphate dehydratase (FRDX)
   2-C-methyl-D-erythritol 2,4-cyclodiphosphate + 2 Reduced ferredoxin + H+ → 2 Oxidized ferredoxin + 1-hydroxy-2-methyl-2-(E)-butenyl 4-diphosphate + H2O  (cytosol)
   Genes: k141_26_21

25. Metb1 (rev)
   O Acetyl L homoserine + L-Cysteine ⇌ Acetate + L-Cystathionine + H+  (cytosol)
   Genes: k141_31_23

26. Phosphonate hydrogenase (periplasm)
   H2O + Phosphonate → Hydrogen + Phosphate  (periplasm)
   Genes: k141_38_39
   Rhea 29451, 29452; MetaNetX MNXR103149

27. Prenyl transferase
   Farnesyl diphosphate + 4 Isopentenyl diphosphate → All-trans-Heptaprenyl diphosphate + 4 Diphosphate  (cytosol)
   Genes: k141_26_198

28. L-threonine deaminase
   L-Threonine → 2-Oxobutanoate + H+ + Ammonia  (cytosol)
   Genes: k141_40_3

29. Tryptophan synthase
   C'-(3-Indolyl)-glycerol 3-phosphate → Glyceraldehyde 3-phosphate + Indole  (cytosol)
   Genes: k141_43_179 and k141_43_180

30. Tryptophan synthase
   Indole + L-Serine ⇌ H2O + L-Tryptophan  (cytosol)
   Genes: k141_43_179 and k141_43_180

31. Aromatic amino acid aminotransferase phenylalanine
   Indolepyruvate + L-Phenylalanine ⇌ Phenylpyruvate + L-Tryptophan  (cytosol)
   Genes: k141_31_284

32. Aromatic amino acid aminotransferase phenylalanine
   4-Methyl-2-oxopentanoate + L-Phenylalanine ⇌ L-Leucine + Phenylpyruvate  (cytosol)
   Genes: k141_31_284

33. Aromatic amino acid aminotransferase tryptophan
   4-Methyl-2-oxopentanoate + L-Tryptophan ⇌ Indolepyruvate + L-Leucine  (cytosol)
   Genes: k141_31_284

34. Aromatic amino acid aminotransferase tryptophan
   (S)-3-Methyl-2-oxopentanoate + L-Tryptophan ⇌ L-Isoleucine + Indolepyruvate  (cytosol)
   Genes: k141_31_284

35. Aromatic amino acid aminotransferase phenylalanine
   (S)-3-Methyl-2-oxopentanoate + L-Phenylalanine ⇌ L-Isoleucine + Phenylpyruvate  (cytosol)
   Genes: k141_31_284

36. Aromatic amino acid aminotransferase tyrosine
   (S)-3-Methyl-2-oxopentanoate + L-Tyrosine ⇌ 3-(4-Hydroxyphenyl)pyruvate + L-Isoleucine  (cytosol)
   Genes: k141_31_284

37. Aromatic amino acid aminotransferase tyrosine
   4-Methyl-2-oxopentanoate + L-Tyrosine ⇌ 3-(4-Hydroxyphenyl)pyruvate + L-Leucine  (cytosol)
   Genes: k141_31_284

38. Aromatic amino acid aminotransferase tyrosine
   Phenylpyruvate + L-Tyrosine ⇌ 3-(4-Hydroxyphenyl)pyruvate + L-Phenylalanine  (cytosol)
   Genes: k141_31_284

39. Aromatic amino acid aminotransferase tyrosine
   Indolepyruvate + L-Tyrosine ⇌ 3-(4-Hydroxyphenyl)pyruvate + L-Tryptophan  (cytosol)
   Genes: k141_31_284

40. L-phenylalanine oxidoreductase (decarboxylating)
   O2 + L-Phenylalanine → CO2 + H2O + 2 Phenylacetamide  (cytosol)

41. Amidase
   H2O + 2 Phenylacetamide → H+ + Ammonia + Phenylacetic acid  (cytosol)
   Genes: k141_41_47